SRR9274819.asm1 (Gibbons-Lab/2021_microbiome_course_data): Tyrosine, Tryptophan, and Phenylalanine Metabolism
Organism: an organism or community that the file does not name
23 reactions and 25 genes.
The model file names no subsystems; reactions are grouped by the subsystem or pathway that their identifiers have in BiGG, VMH, KEGG or MetaCyc, so a group may be only a fragment of its pathway.

1. Amidase, EC 3.5.1.11, 3.5.1.4
   H2O + 2 Phenylacetamide → Ammonium + Phenylacetic acid  (cytosol)
   Genes: k141_50_37

2. 3-deoxy-D-arabino-heptulosonate 7-phosphate synthetase, EC 2.5.1.54
   D-Erythrose 4-phosphate + H2O + Phosphoenolpyruvate → 2-Dehydro-3-deoxy-D-arabino-heptonate 7-phosphate + Phosphate  (cytosol)
   Genes: k141_56_35 or k141_56_36

3. 3-dehydroquinate synthase, EC 4.2.3.4
   2-Dehydro-3-deoxy-D-arabino-heptonate 7-phosphate → 3-Dehydroquinate + Phosphate  (cytosol)
   Genes: k141_59_62

4. 3-dehydroquinate dehydratase, irreversible, EC 4.2.1.10
   3-Dehydroquinate → 3-Dehydroshikimate + H2O  (cytosol)
   Genes: k141_59_62 or k141_59_63 or k141_8_6

5. Shikimate dehydrogenase, EC 1.1.1.25, 1.1.1.282
   3-Dehydroshikimate + H+ + Nicotinamide adenine dinucleotide phosphate - reduced ⇌ Nicotinamide adenine dinucleotide phosphate + Shikimate  (cytosol)
   Genes: k141_59_62 or k141_9_58

6. Shikimate kinase, EC 2.7.1.71
   ATP + Shikimate → ADP + H+ + Shikimate 5-phosphate  (cytosol)
   Genes: k141_59_62

7. 3-phosphoshikimate 1-carboxyvinyltransferase, EC 2.5.1.19
   Phosphoenolpyruvate + Shikimate 5-phosphate ⇌ 5-O-(1-Carboxyvinyl)-3-phosphoshikimate + Phosphate  (cytosol)
   Genes: k141_36_183 or k141_59_62

8. Chorismate synthase, EC 4.2.3.5
   5-O-(1-Carboxyvinyl)-3-phosphoshikimate → Chorismate + Phosphate  (cytosol)
   Genes: k141_59_61

9. Anthranilate synthase, EC 4.1.3.27
   Chorismate + L-Glutamine → Anthranilate + L-Glutamate + H+ + Pyruvate  (cytosol)
   Genes: k141_14_8 or k141_7_20 or (k141_14_8 and k141_6_80) or (k141_14_8 and k141_7_20)

10. Anthranilate phosphoribosyltransferase, EC 2.4.2.18
   Anthranilate + 5-Phospho-alpha-D-ribose 1-diphosphate → Diphosphate + N-(5-Phospho-D-ribosyl)anthranilate  (cytosol)
   Genes: k141_14_8 or k141_6_80 or k141_7_20

11. Phosphoribosylanthranilate isomerase (irreversible), EC 5.3.1.24
   N-(5-Phospho-D-ribosyl)anthranilate → 1-(2-Carboxyphenylamino)-1-deoxy-D-ribulose 5-phosphate  (cytosol)
   Genes: k141_1_37

12. Indole-3-glycerol-phosphate synthase, EC 4.1.1.48
   1-(2-Carboxyphenylamino)-1-deoxy-D-ribulose 5-phosphate + H+ → C'-(3-Indolyl)-glycerol 3-phosphate + CO2 + H2O  (cytosol)
   Genes: k141_45_15 or k141_7_20

13. Tryptophan synthase (indoleglycerol phosphate), EC 4.2.1.20
   C'-(3-Indolyl)-glycerol 3-phosphate + L-Serine → Glyceraldehyde 3-phosphate + H2O + L-Tryptophan  (cytosol)
   Genes: k141_45_14 or k141_45_15 or (k141_45_14 and k141_45_15)

14. Tryptophan synthase (indoleglycerol phosphate), EC 4.1.2.8, 4.2.1.20
   C'-(3-Indolyl)-glycerol 3-phosphate → Glyceraldehyde 3-phosphate + Indole  (cytosol)
   Genes: k141_45_14 or k141_45_15 or (k141_45_14 and k141_45_15)

15. Tryptophan synthase (indole), EC 4.2.1.122, 4.2.1.20
   Indole + L-Serine → H2O + L-Tryptophan  (cytosol)
   Genes: k141_45_15 or (k141_45_14 and k141_45_15)

16. Phenylalanine transaminase, EC 2.6.1.1, 2.6.1.5, 2.6.1.57, 2.6.1.9
   2-Oxoglutarate + L-Phenylalanine ⇌ L-Glutamate + Phenylpyruvate  (cytosol)
   Genes: k141_20_20 or k141_36_12 or k141_50_16 or k141_63_34 or k141_8_40 or k141_9_50

17. Tyrosine transaminase, EC 2.6.1.1, 2.6.1.5, 2.6.1.57, 2.6.1.9
   2-Oxoglutarate + L-Tyrosine ⇌ 3-(4-Hydroxyphenyl)pyruvate + L-Glutamate  (cytosol)
   Genes: k141_20_20 or k141_50_16 or k141_63_34 or k141_8_40 or k141_9_50

18. Tyrosine transaminase  irreversible, EC 2.6.1.1, 2.6.1.5, 2.6.1.57, 2.6.1.9
   3-(4-Hydroxyphenyl)pyruvate + L-Glutamate → 2-Oxoglutarate + L-Tyrosine  (cytosol)
   Genes: k141_36_12 or k141_8_40

19. Chorismate mutase, EC 5.4.99.5
   Chorismate → Prephenate  (cytosol)
   Genes: k141_41_55

20. Prephenate dehydrogenase, EC 1.3.1.12
   Nicotinamide adenine dinucleotide + Prephenate → 3-(4-Hydroxyphenyl)pyruvate + CO2 + Nicotinamide adenine dinucleotide - reduced  (cytosol)
   Genes: k141_41_55 or k141_6_119

21. Prephenate dehydratase, EC 4.2.1.51, 4.2.1.91
   H+ + Prephenate → CO2 + H2O + Phenylpyruvate  (cytosol)
   Genes: k141_6_120

22. Indole 3 pyruvate decarboxylase, EC 4.1.1.43, 4.1.1.74
   H+ + Indolepyruvate ⇌ CO2 + Indole 3 acetaldehyde  (cytosol)

23. Aldehyde dehydrogenase  indole 3 acetaldehyde  NADP, EC 1.2.1.5
   H2O + Indole 3 acetaldehyde + Nicotinamide adenine dinucleotide phosphate → 2 H+ + Indole 3 acetate + Nicotinamide adenine dinucleotide phosphate - reduced  (cytosol)
   Genes: k141_36_31

Genes: k141_36_31, k141_50_37, k141_14_8, k141_6_80, k141_7_20, k141_41_55, k141_59_61, k141_56_35, k141_56_36, k141_59_62, k141_59_63, k141_8_6, k141_45_15, k141_20_20, k141_36_12, k141_50_16, k141_63_34, k141_8_40, k141_9_50, k141_6_119, k141_6_120, k141_1_37, k141_36_183, k141_9_58, k141_45_14